Energy Metabolism in Gluconobacter oxydans 621H
Subsystem of EMBL GEMs Gluconobacter oxydans 621H, a genome-scale metabolic model of Gluconobacter oxydans 621H. It holds 3 reactions and 1 gene.
The model file names no subsystems; reactions are grouped by the subsystem or pathway that their identifiers have in BiGG, VMH, KEGG or MetaCyc, so a group may be only a fragment of its pathway.

- 2 Fe3+ [extracellular space] + Ubiquinol [cytosol] → 2 Fe2+ [extracellular space] + 2 H+ [extracellular space] + Ubiquinone [cytosol]. Quinon:iron(III) oxidoreductase, no gene assigned.
- Ferrocytochrome c C42H53FeN8O6S2 + Ferricytochrome c ⇌ Ferricytochrome b + Ferrocytochrome C in the cytosol. Cytochrome b Cytochrome c electron transfer, encoded by WP_080504759.1.
- Menaquinol 8 [cytosol] + 2 Ferricytochrome b [cytosol] → Menaquinone 8 [cytosol] + 2 H+ [periplasm] + 2 Ferrocytochrome c C42H53FeN8O6S2 [cytosol]. Cytochrome b Menaquinone oxidoreductase, no gene assigned.